Pentose and glucuronate interconversions in Saccharomyces cerevisiae S288C
Subsystem of Model Exported from COBRA Toolbox (hongzhonglu/yeast_GEM_multi_omics_analysis), a genome-scale metabolic model of Saccharomyces cerevisiae S288C. It holds 4 reactions and 1 gene.

- H2O + pectin -> D-galacturonate in the cytoplasm. endopolygalacturonase, encoded by PGU1 [YJR153W].
- L-arabinitol + NAD -> H+ + NADH + L-xylulose in the cytoplasm. L-arabinitol:NAD+ 4-oxidoreductase (L-xylulose-forming), no gene assigned.
- H+ + NADPH + L-xylulose <-> NADP(+) + xylitol in the cytoplasm. Xylitol:NADP+ 4-oxidoreductase (L-xylulose-forming), no gene assigned.
- NAD + D-arabinitol -> D-xylulose + H+ + NADH in the cytoplasm. D-arabinitol:NAT 4-oxidoreductase, no gene assigned.